Gut microbiome atlas model msp_0063: Reactions with no subsystem (part 2 of 3)
Organism: Bacteroides clarus (metagenomic species pangenome msp_0063)
574 reactions.

reaction | equation | compartment | EC | gene rule | PMID
rxn08550: glycerol-3-phosphate acyltransferase (C16:1) | Glycerol-3-phosphate + Hexadecenoyl-ACP → ACP + 1-hexadec-9-enoyl-sn-glycerol 3-phosphate | cytosol | 2.3.1.15 | - | -
rxn08087: 1-hexadec-7-enoyl-sn-glycerol 3-phosphate O-acyltransferase (n-C16:1) | Hexadecenoyl-ACP + 1-hexadec-9-enoyl-sn-glycerol 3-phosphate → ACP + 1,2-dihexadec-9-enoyl-sn-glycerol 3-phosphate | cytosol | 2.3.1.51 | - | -
rxn08800: Lysophospholipase L1 (2-acylglycerophosphotidate, n-C16:1) (periplasm) | H2O + 1-hexadec-9-enoyl-sn-glycerol 3-phosphate → H+ + Glycerol-3-phosphate + hexadecenoate | cytosol | 3.1.1.5 | - | -
rxn08551: glycerol-3-phosphate acyltransferase (C18:0) | Glycerol-3-phosphate + Octadecanoyl-ACP → ACP + 1-octadecanoyl-sn-glycerol 3-phosphate | cytosol | 2.3.1.15 | - | -
rxn08088: 1-octadecanoyl-sn-glycerol 3-phosphate O-acyltransferase (n-C18:0) | Octadecanoyl-ACP + 1-octadecanoyl-sn-glycerol 3-phosphate → ACP + 1,2-dioctadecanoyl-sn-glycerol 3-phosphate | cytosol | 2.3.1.51 | - | -
rxn08801: Lysophospholipase L1 (2-acylglycerophosphotidate, n-C18:0) (periplasm) | H2O + 1-octadecanoyl-sn-glycerol 3-phosphate → H+ + Glycerol-3-phosphate + ocdca | cytosol | 3.1.1.5 | - | -
rxn10202: palmitoyl-glycerol-3-phosphate O-acyltransferase | Glycerol-3-phosphate + Palmitoyl-CoA → CoA + 1-hexadecanoyl-sn-glycerol 3-phosphate | cytosol | 2.3.1.15 | - | -
rxn10211: palmitoyl-1-acylglycerol-3-phosphate O-acyltransferase | Palmitoyl-CoA + 1-hexadecanoyl-sn-glycerol 3-phosphate → CoA + 1,2-dihexadecanoyl-sn-glycerol 3-phosphate | cytosol | 2.3.1.51 | - | -
rxn10203: myristoyl-glycerol-3-phosphate O-acyltransferase | Glycerol-3-phosphate + Myristoyl-CoA → CoA + 1-tetradecanoyl-sn-glycerol 3-phosphate | cytosol | 2.3.1.15 | - | -
rxn10212: myristoyl-1-acylglycerol-3-phosphate O-acyltransferase | Myristoyl-CoA + 1-tetradecanoyl-sn-glycerol 3-phosphate → CoA + 1,2-ditetradecanoyl-sn-glycerol 3-phosphate | cytosol | 2.3.1.51 | - | -
rxn10205: isoheptadecanoyl-glycerol-3-phosphate O-acyltransferase | Glycerol-3-phosphate + fa11coa → CoA + 1-isoheptadecanoyl-sn-glycerol 3-phosphate | cytosol | 2.3.1.15 | - | -
rxn10214: isoheptadecanoyl-1-acylglycerol-3-phosphate O-acyltransferase | fa11coa + 1-isoheptadecanoyl-sn-glycerol 3-phosphate → CoA + 1,2-diisoheptadecanoyl-sn-glycerol 3-phosphate | cytosol | 2.3.1.51 | - | -
rxn10206: anteisoheptadecanoyl-glycerol-3-phosphate O-acyltransferase | Glycerol-3-phosphate + fa12coa → CoA + 1-anteisoheptadecanoyl-sn-glycerol 3-phosphate | cytosol | 2.3.1.15 | - | -
rxn10215: anteisoheptadecanoyl-1-acylglycerol-3-phosphate O-acyltransferase | fa12coa + 1-anteisoheptadecanoyl-sn-glycerol 3-phosphate → CoA + 1,2-dianteisoheptadecanoyl-sn-glycerol 3-phosphate | cytosol | 2.3.1.51 | - | -
rxn10207: isotetradecanoyl-glycerol-3-phosphate O-acyltransferase | Glycerol-3-phosphate + fa1coa → CoA + 1-isotetradecanoyl-sn-glycerol 3-phosphate | cytosol | 2.3.1.15 | - | -
rxn10216: isotetradecanoyl-1-acylglycerol-3-phosphate O-acyltransferase | fa1coa + 1-isotetradecanoyl-sn-glycerol 3-phosphate → CoA + 1,2-diisotetradecanoyl-sn-glycerol 3-phosphate | cytosol | 2.3.1.51 | - | -
rxn10208: isopentadecanoyl-glycerol-3-phosphate O-acyltransferase | Glycerol-3-phosphate + fa3coa → CoA + 1-isopentadecanoyl-sn-glycerol 3-phosphate | cytosol | 2.3.1.15 | - | -
rxn10217: isopentadecanoyl-1-acylglycerol-3-phosphate O-acyltransferase | fa3coa + 1-isopentadecanoyl-sn-glycerol 3-phosphate → CoA + 1,2-diisopentadecanoyl-sn-glycerol 3-phosphate | cytosol | 2.3.1.51 | - | -
rxn10209: anteisopentadecanoyl-glycerol-3-phosphate O-acyltransferase | Glycerol-3-phosphate + fa4coa → CoA + 1-anteisopentadecanoyl-sn-glycerol 3-phosphate | cytosol | 2.3.1.15 | - | -
rxn10218: anteisopentadecanoyl-1-acylglycerol-3-phosphate O-acyltransferase | fa4coa + 1-anteisopentadecanoyl-sn-glycerol 3-phosphate → CoA + 1,2-dianteisopentadecanoyl-sn-glycerol 3-phosphate | cytosol | 2.3.1.51 | - | -
rxn10210: isohexadecanoyl-glycerol-3-phosphate O-acyltransferase | Glycerol-3-phosphate + fa6coa → CoA + 1-isohexadecanoyl-sn-glycerol 3-phosphate | cytosol | 2.3.1.15 | - | -
rxn10219: isohexadecanoyl-1-acylglycerol-3-phosphate O-acyltransferase | fa6coa + 1-isohexadecanoyl-sn-glycerol 3-phosphate → CoA + 1,2-diisohexadecanoyl-sn-glycerol 3-phosphate | cytosol | 2.3.1.51 | - | -
rxn08454: fatty-acid-CoA ligase (octadecanoate transport via vectoral Co-A coupling) | ATP + CoA + H+ + ocdca → PPi + AMP + strcoa | cytosol | 6.2.1.3 | - | -
rxn10213: stearoyl-1-acylglycerol-3-phosphate O-acyltransferase | strcoa + 1-octadecanoyl-sn-glycerol 3-phosphate → CoA + 1,2-dioctadecanoyl-sn-glycerol 3-phosphate | cytosol | 2.3.1.51 | - | -
rxn08453: fatty-acid-CoA ligase (hexadecenoate transport via vectoral Co-A coupling) | ATP + CoA + H+ + hexadecenoate → PPi + AMP + Hexadecenoyl-CoA | cytosol | 6.2.1.3 | - | -
rxn08455: fatty-acid-CoA ligase (octadecenoate transport via vectoral Co-A coupling) | ATP + CoA + H+ + octadecenoate → PPi + AMP + Octadecenoyl-CoA | cytosol | 6.2.1.3 | - | -
rxn08798: Lysophospholipase L1 (2-acylglycerophosphotidate, n-C14:1) (periplasm) | H2O + 1-tetradec-7-enoyl-sn-glycerol 3-phosphate → H+ + Glycerol-3-phosphate + tetradecenoate | cytosol | 3.1.1.5 | - | -
rxn08451: fatty-acid-CoA ligase (tetradecenoate transport via vectoral Co-A coupling) | ATP + CoA + H+ + tetradecenoate → PPi + AMP + Tetradecenoyl-CoA | cytosol | 6.2.1.3 | - | -
rxn08083: 1-tetradecanoyl-sn-glycerol 3-phosphate O-acyltransferase (n-C12:0) | Dodecanoyl-ACP + 1-dodecanoyl-sn-glycerol 3-phosphate → ACP + 1,2-didodecanoyl-sn-glycerol 3-phosphate | cytosol | 2.3.1.51 | - | -
rxn08796: Lysophospholipase L1 (2-acylglycerophosphotidate, n-C12:0) (periplasm) | H2O + 1-dodecanoyl-sn-glycerol 3-phosphate → H+ + Glycerol-3-phosphate + ddca | cytosol | 3.1.1.5 | - | -
rxn08449: fatty-acid-CoA ligase (dodecanoate transport via vectoral Co-A coupling) | ATP + CoA + H+ + ddca → PPi + AMP + Lauroyl-CoA | cytosol | 6.2.1.3 | - | -
rxn00743: Glycerone phosphate phosphohydrolase (alkaline optimum) | H2O + Glycerone-phosphate → Phosphate + H+ + Glycerone | cytosol | 3.1.3.1 | - | -
rxn00809: D-Galactose:NAD+ 1-oxidoreductase | NADH + Dulcose → NAD + 3 H+ + Galactose | cytosol | 1.1.1.21 | - | -
rxn08582: aldose-1-epimerase | beta D-Galactose ⇌ Galactose | cytosol | 5.1.3.3 | - | -
rxn00811: D-Galactose:NADP+ 1-oxidoreductase | NADPH + Dulcose → NADP + 3 H+ + Galactose | cytosol | 1.1.1.21 | - | -
rxn00889: sn-Glycero-3-phospho-1-inositol glycerophosphohydrolase | H2O + sn-glycero-3-Phospho-1-inositol → Glycerol-3-phosphate + L-Inositol | cytosol | 3.1.4.44, 3.1.4.46 | - | -
rxn00925: Phenol sulfate sulfohydrolase | H2O + Arylsulfate → Sulfate + H+ + Phenol | cytosol | 3.1.6.1 | - | -
rxn09240: Sulfate adenyltransferase | H2O + ATP + GTP + Sulfate → Phosphate + PPi + GDP + APS | cytosol | 2.7.7.4 | - | -
rxn05256: APSPTi | APS + trdrd → AMP + Sulfite + trdox | cytosol | 1.8.4.10 | - | -
rxn06595: peptide-L-methionine:thioredoxin-disulfide S-oxidoreductase | H2O + trdox + Peptide-L-methionine ⇌ trdrd + Peptide-L-methionine (S)-S-oxide | cytosol | 1.8.4.11 | - | -
rxn05733: cysteine synthase (Thiosulfate) | H2S2O3 + O-Acetyl-L-serine + trdrd → Acetate + Sulfite + L-Cysteine + trdox | cytosol | 4.2.99.8, 2.5.1.47, 2.5.1.49 | - | -
rxn07437: L-methionine:thioredoxin-disulfide S-oxidoreductase | H2O + L-Methionine + trdox ⇌ trdrd + L-Methionine (S)-S-oxide | cytosol | 1.8.4.11, 1.8.4.13 | - | -
rxn06641: 2'-Deoxyribonucleoside diphosphate:oxidized-thioredoxin | trdrd + Ribonucleoside diphosphate → H2O + 2'-Deoxyribonucleoside diphosphate + trdox | cytosol | 1.17.4.1 | - | -
rxn07438: peptide-methionine:thioredoxin-disulfide S-oxidoreductase | H2O + trdox + Peptide-L-methionine ⇌ trdrd + Peptide-L-methionine (R)-S-oxide | cytosol | 1.8.4.12 | - | -
rxn06648: 2'-Deoxyribonucleoside triphosphate:oxydized-thioredoxin | Ribonucleoside triphosphate + trdrd → H2O + 2'-Deoxyribonucleoside triphosphate + trdox | cytosol | 1.17.4.2 | - | -
rxn07439: L-methionine:thioredoxin-disulfide S-oxidoreductase [L-methionine | H2O + L-Methionine + trdox ⇌ trdrd + L-Methionine (R)-S-oxide | cytosol | 1.8.4.14 | - | -
rxn00955: S-(5-deoxy-D-ribos-5-yl)-L-homocysteine homocysteine-lyase | H2O + S-Ribosylhomocysteine → D-Ribose + Homocysteine | cytosol | 4.4.1.21 | - | -
rxn00973: citrate hydro-lyase | Citrate ⇌ Isocitrate | cytosol | 4.2.1.3 | - | -
rxn01052: Cellobiose 2-epimerase | CELB ⇌ D-Glucosyl-D-mannose | cytosol | 5.1.3.11 | - | -
rxn01078: alpha-D-Glucosiduronate glucuronohydrolase | H2O + alpha-D-Glucuronoside → Alcohol + Glucuronate | cytosol | 3.2.1.139 | - | -
rxn11641: Bilirubin beta-diglucuronide glucuronosohydrolase | 2 H2O + 6 H+ + Bilirubin-bisglucuronoside + Donor ⇌ 2 Glucuronate + D-Urobilinogen + Oxidized donor | cytosol | 1.-.-.-, 3.2.1.31 | - | -
rxn01228: Lactose 6-phosphate galactohydrolase | H2O + Lactose-6-phosphate → Phosphate + H+ + LACT | cytosol | 3.2.1.23 | - | -
rxn00816: Lactose galactohydrolase | H2O + LACT → D-Glucose + Galactose | cytosol | 3.2.1.108, 3.2.1.23 | - | -
rxn00223: xylose isomerase | D-Glucose ⇌ D-Fructose | cytosol | 5.3.1.5 | - | -
rxn00547: ATP:D-fructose 6-phosphotransferase | ATP + D-Fructose → ADP + D-fructose-6-phosphate | cytosol | 2.7.1.1, 2.7.1.4 | - | -
rxn08129: Amylomaltase (maltohexaose) | Maltose + Maltohexaose ⇌ D-Glucose + Maltoheptaose | cytosol | 2.4.1.25 | - | -
rxn09502: Glucokinase | ATP + D-Glucose → ADP + beta-D-Glucose 6-phosphate | cytosol | 2.7.1.2 | - | -
rxn09978: beta-glucosidase (methyl-alpha-D-glucoside) | H2O + alpha-Methyl-D-glucoside ⇌ D-Glucose + Methanol | cytosol | 3.2.1.21 | - | -
rxn09979: beta-glucosidase | H2O + beta-Methylglucoside ⇌ D-Glucose + Methanol | cytosol | 3.2.1.21 | - | -
rxn00427: Hydorogen-peroxide:hydrogen-peroxide oxidoreductase | H2O2 + Methanol → 2 H2O + Formaldehyde | cytosol | 1.11.1.6, 1.11.1.7 | - | -
rxn06196: Protein-L-glutamate-O4-methyl-ester acylhydrolase | H2O + Protein glutamate methyl ester ⇌ H+ + Methanol + Protein glutamate | cytosol | 3.1.1.61 | - | -
rxn06195: S-Adenosyl-L-methionine:protein-L-glutamate O-methyltransferase | S-Adenosyl-L-methionine + Protein glutamate → S-Adenosyl-homocysteine + Protein glutamate methyl ester | cytosol | 2.1.1.80 | - | -
rxn01237: butanoate:NAD+ delta2-oxidoreductase | NADH + H+ + 2-Butenoate → NAD + Butyrate | cytosol | 1.3.1.31 | - | -
rxn01259: Isomaltose 6-alpha-D-glucanohydrolase | H2O + Brachiose → 2 D-Glucose | cytosol | 3.2.1.10 | - | -
rxn01321: N-Acyl-O-acetylneuraminate O-acetylesterase | H2O + N-Acetyl-O-acetylneuraminate → Acetate + H+ + Neu5Ac | cytosol | 3.1.1.53 | - | -
rxn01441: N-Sulfo-D-glucosamine sulfohydrolase | H2O + N-Sulfo-D-glucosamine → Sulfate + GLUM | cytosol | 3.10.1.1 | - | -
rxn01480: 3-Hydroxy-2-methylpropanoate:NAD+ oxidoreductase | NADH + H+ + 3-Oxo-2-methylpropanoate → NAD + 3-Hydroxyisobutyrate | cytosol | 1.1.1.31, 1.1.1.35 | - | -
rxn01562: Pyrimidine-5'-nucleotide phosphoribo(deoxyribo)hydrolase | H2O + Pyrimidine 5'-nucleotide → 3 H+ + ribose-5-phosphate + Pyrimidine | cytosol | 3.2.2.10 | - | -
rxn01684: Purine nucleoside:orthophosphate ribosyltransferase | Phosphate + H+ + Nebularine ⇌ Purine + Ribose 1-phosphate | cytosol | 2.4.2.1 | - | -
rxn01741: Shikimate:NADP+ 5-oxidoreductase | NADPH + H+ + 5-Dehydroshikimate → NADP + Shikimate | cytosol | 1.1.1.25 | - | -
rxn01829: L-Arabinono-1,5-lactone lactonohydrolase | H2O + L-Arabinono-1,5-lactone → H+ + L-Arabinonate | cytosol | 3.1.1.17 | - | -
rxn01835: Lactaldehyde:NAD+ 1-oxidoreductase | NADH + H+ + 2-Oxopropanal → NAD + Lactaldehyde | cytosol | 1.1.1.21 | - | -
rxn01879: Propane-1,2-diol:NAD+ 1-oxidoreductase | NADPH + H+ + Lactaldehyde → NADP + 1,2-Propanediol | cytosol | 1.1.1.21 | - | -
rxn01855: Cyclopentanol:NAD+ oxidoreductase | NADH + H+ + Cyclopentanone → NAD + Cyclopentanol | cytosol | 1.1.1.163 | - | -
rxn01901: 5alpha-cholestan-3-one:NADP+ delta7-oxidoreductase | NADPH + H+ + Cholestenone → NADP + 5alpha-Cholestan-3-one | cytosol | 1.3.1.22 | - | -
rxn01932: Hydorogen-peroxide:hydrogen-peroxide oxidoreductase | 3 O2 + 2 3-Hydroxyanthranilate → 3 H2O2 + Cinnavalininate | cytosol | 1.11.1.6 | - | -
rxn01982: 2-Acyl-sn-glycero-3-phosphocholine acylhydrolase | H2O + 3-Lysolecithin → Carboxylic acid + H+ + Glycerophosphocholine | cytosol | 3.1.1.5 | - | -
rxn02023: (R)-10-Hydroxystearate 10-hydro-lyase | H2O + Oleate → (R)-10-Hydroxystearate | cytosol | 4.2.1.53 | - | -
rxn02046: D-O-Phosphoserine phosphohydrolase | H2O + D-O-Phosphoserine → Phosphate + H+ + D-Serine | cytosol | 3.1.3.3 | - | -
rxn02106: 2-Propyn-1-al:NAD+ oxidoreductase | H2O + NAD + 2-Propyn-1-al → NADH + 2 H+ + Propynoate | cytosol | 1.2.1.3 | - | -
rxn02138: dTDPglucose 4-epimerase | dTDPglucose ⇌ dTDP-galactose | cytosol | 5.1.3.2 | - | -
rxn02187: 2-Acetolactate methylmutase | 2-Oxo-3-hydroxyisovalerate → ALCTT | cytosol | 5.4.99.3, 1.1.1.86 | - | -
rxn02195: 3'-Ribonucleotide phosphohydrolase | H2O + 3'-Ribonucleotide → Phosphate + H+ + Ribonucleoside | cytosol | 3.1.3.6 | - | -
rxn02203: (2R,3S)-2,3-dimethylmalate hydro-lyase (dimethylmaleate-forming) | (2R,3S)-2,3-Dimethylmalate ⇌ H2O + Dimethylmaleic acid | cytosol | 4.2.1.85 | - | -
rxn02454: Nucleoside-2',3'-cyclic-phosphate 3'-nucleotidohydrolase | H2O + 2',3'-Cyclic nucleotide → Nucleoside 3'-phosphate | cytosol | 3.1.4.16 | - | -
rxn02570: Hydrogen selenide:NADP+ oxidoreductase | 4 NADPH + 2 H+ + Selenite → 3 H2O + 4 NADP + Selenide | cytosol | 1.8.1.2 | - | -
rxn02581: Galactosylglycerol galactohydrolase | H2O + Galactosylglycerol → Glycerol + Galactose | cytosol | 3.2.1.23 | - | -
rxn02632: (S,S)-Butane-2,3-diol:NAD+ oxidoreductase | NAD + (S,S)-2,3-Butanediol ⇌ NADH + H+ + (S)-Acetoin | cytosol | 1.1.1.76 | - | -
rxn02822: Digalactosylceramide galactohydrolase | H2O + Digalactosylceramide → Galactose + Cerebroside | cytosol | 3.2.1.22 | - | -
rxn02849: L-Glutaminyl-peptide gamma-gluramyltransferase (cyclizing) | H+ + L-Glutaminyl-peptide → NH3 + 5-Oxoprolyl-peptide | cytosol | 2.3.2.5 | - | -
rxn02875: N-Acetylmuramoyl-Ala amidohydrolase | H2O + N-Acetylmuramoyl-Ala ⇌ L-Alanine + N-Acetyl-D-muramoate | cytosol | 3.5.1.28 | - | -
rxn14346: N-Acetylmuramoyl-Ala amidohydrolase | H2O + N-Acetylmuramoyl-Ala ⇌ L-Alanine + N-Acetylmuramate | cytosol | 3.5.1.28 | - | -
rxn02898: O-Succinylbenzoyl-CoA 1,4-dihydroxy-2-naphthoate-lyase | Succinylbenzoyl-CoA → CoA + 1-4-Dihydroxy-2-naphthoate | cytosol | 4.1.3.36 | - | -
rxn02922: Trihexosylceramide N-acetylhexosaminohydrolase | H2O + Globoside → N-Acetyl-D-chondrosamine + Trihexosylceramide | cytosol | 3.2.1.52 | - | -
rxn02936: 3-Phospho-D-erythronate hydro-lyase | 3-Phospho-D-erythronate ⇌ H2O + Phosphoenol-4-deoxy-3-tetrulosonate | cytosol | 4.2.1.11 | - | -
rxn02990: (S)-4-Amino-5-oxopentanoate:NADP+ 5-oxidoreductase | NADP + Phosphate + L-Glutamate1-semialdehyde ⇌ NADPH + L-Glutamyl 1-phosphate | cytosol | 1.2.1.41 | - | -
rxn03008: Androstan-3alpha,17beta-diol:NAD+ oxidoreductase | NADH + H+ + Androstanolone → NAD + Androstan-3alpha,17beta-diol | cytosol | 1.1.1.53 | - | -
rxn03036: Glycoprotein-N-acetyl-D-glucosaminyl-phospho-D-mannose | H2O + Glycoprotein N-acetyl-D-glucosaminyl-phospho-D-mannose → N-Acetyl-D-glucosamine + Glycoprotein phospho-D-mannose | cytosol | 3.1.4.45 | - | -
rxn03634: beta-D-Galactopyranosyl-(13)-N-acetyl-D-hexosamine:phosphate | Phosphate + H+ + Lacto-N-biose ⇌ N-Acetyl-D-glucosamine + D-Galactose 1-phosphate | cytosol | 2.4.1.211 | - | -
rxn13990: ATP:N-acetyl-D-glucosamine 1-phosphotransferase | ATP + N-Acetyl-D-glucosamine ⇌ ADP + N-Acetyl-D-glucosamine1-phosphate | cytosol | 2.7.1.162 | - | -
rxn08038: N-acetyl-D-glucosamine 1-phosphatase (periplasm) | H2O + N-Acetyl-D-glucosamine1-phosphate → Phosphate + H+ + N-Acetyl-D-glucosamine | cytosol | 3.1.3.10 | - | -
rxn08571: D-galactose 1-phosphatase | H2O + D-Galactose 1-phosphate → Phosphate + H+ + Galactose | cytosol | 3.1.3.10 | - | -
rxn03102: 1-(1-Alkenyl)-sn-glycero-3-phosphocholine acylhydrolase | H2O + 1-Alkenylglycerophosphocholine → H+ + Glycerophosphocholine + Alkenate | cytosol | 3.1.1.5 | - | -
rxn03123: UDPgalactose:beta-D-galactosyl-1,4-N-acetyl-D-glucosamine | UDP-galactose + N-Acetyllactosamine ⇌ UDP + alpha-D-Galactosyl-1,3-beta-D-galactosyl-1,4-N-acetyl-D-glucosamine | cytosol | 2.4.1.87 | - | -
rxn03129 | FADH2 + 3alpha,7alpha-Dihydroxy-5beta-cholest-24-enoyl-CoA → FAD + 3alpha,7alpha-Dihydroxy-5beta-cholestanoyl-CoA | cytosol | 1.3.99.- | - | -
rxn03148 | FADH2 + 3alpha,7alpha,12alpha-Trihydroxy-5beta-cholest-24-enoyl-CoA → FAD + 3alpha,7alpha,12alpha-Trihydroxy-5beta-cholestanoyl-CoA | cytosol | 1.3.99.- | - | -
rxn03158: UDPgalactose:beta-D-galactosyl-beta-1,4-N-acetyl-D-glucosaminyl- | UDP-galactose + beta-D-Galactosyl-beta-1,4-N-acetyl-D-glucosaminylglycopeptide ⇌ UDP + alpha-D-Galactosyl-1,3-D-galactosylbeta-1,4-N-acetyglucosaminyl- glycopeptide | cytosol | 2.4.1.87 | - | -
rxn03264: ATP:L-methione S-adenosyltransferase | H2O + ATP + Selenomethionine ⇌ Phosphate + PPi + Se-Adenosylselenomethionine | cytosol | 2.5.1.6 | - | -
rxn03269: dTDP-6-deoxy-L-mannose:NADP+ 4-oxidoreductase | NADPH + H+ + GDP-4-oxo-L-rhamnose → NADP + GDP-L-rhamnose | cytosol | 1.1.1.133 | - | -
rxn03282 | NAD + 5beta-Cholestane-3alpha,7alpha,26-triol ⇌ NADH + H+ + 3alpha,7alpha-Dihydroxy-5beta-cholestan-26-al | cytosol | 1.1.1.1 | - | -
rxn03106: 3alpha,7alpha-Dihydroxy-5beta-cholestan-26-al:NAD+ oxidoreductase | H2O + NAD + 3alpha,7alpha-Dihydroxy-5beta-cholestan-26-al → NADH + 2 H+ + 3alpha,7alpha-Dihydroxy-5beta-cholestanate | cytosol | 1.2.1.3 | - | -
rxn03372: ATP:adenylylsulfate 3'-phosphotransferase | ATP + Adenylylselenate ⇌ ADP + H+ + 3'-Phosphoadenylylselenate | cytosol | 2.7.1.25 | - | -
rxn03387: Bilirubin beta-diglucuronide glucuronosohydrolase | 2 H2O + 4 H+ + Bilirubin-bisglucuronoside → 2 Glucuronate + D-Urobilinogen | cytosol | 3.2.1.31 | - | -
rxn03409: Undecaprenyl-diphospho-N-acetylmuramoyl-(N-acetylglucosamine)- | ATP + NH3 + Undecaprenyl-diphospho-N-acetylmuramoyl--N-acetylglucosamine-L-ala-D-glu-meso-2-6-diaminopimeloyl-D-ala-D-ala → ADP + Phosphate + H+ + Undecaprenyl-diphospho-N-acetylmuramoyl-(N-acetylglucosamine)-L-alanyl-D-glutaminyl-meso-2,6-diaminopimeloyl-D-alanyl-D-alanine | cytosol | 6.3.1.2 | - | -
rxn03462: Gal-beta1->3GalNAc-beta1->4Gal-beta1->4Glc-beta1->1'Cer | H2O + GA1 → Galactose + GA2 | cytosol | 3.2.1.23 | - | -
rxn02495: beta-D-Galactosyl-1,4-beta-D-glucosylceramide | H2O + GA2 → N-Acetyl-D-chondrosamine + LacCer | cytosol | 3.2.1.52 | - | -
rxn03465: Acylneuraminyl hydrolase | H2O + GQ1 → Neu5Ac + GT1b | cytosol | 3.2.1.18 | - | -
rxn03467 | H2O + GT1b → Neu5Ac + GD1b | cytosol | 3.2.1.18 | - | -
rxn03548 | trans-3-Chloro-2-propene-1-ol → 2 H+ + 3-Chloroallyl aldehyde | cytosol | 1.1.1.1 | - | -
rxn03553: ADPglucose:sn-glycerol-3-phosphate 2-beta-D-glucosyltransferase | H2O + 3-Chloroallyl aldehyde → 3 H+ + cis-3-Chloroacrylic acid | cytosol | 1.2.1.3 | - | -
rxn03549 | cis-3-Chloro-2-propene-1-ol → 2 H+ + 3-Chloroallyl aldehyde | cytosol | 1.1.1.1 | - | -
rxn03891: trans-hexaprenyltranstransferase | Isopentenyldiphosphate + all-trans-Hexaprenyl diphosphate → PPi + all-trans-Heptaprenyl diphosphate | cytosol | 2.5.1.30 | - | -
rxn12008 | Isopentenyldiphosphate + all-trans-Heptaprenyl diphosphate → PPi + Farnesylfarnesylgeraniol | cytosol | 2.5.1.- | - | -
rxn05028: (E)-octaprenyl-diphosphate:isopentenyl-diphosphate | Isopentenyldiphosphate + Farnesylfarnesylgeraniol → PPi + Solanesyl diphosphate | cytosol | 2.5.1.11 | - | -
rxn14012: (E)-nonaprenyl-diphosphate:isopentenyl-diphosphatenonaprenyltranstransferase | Isopentenyldiphosphate + Solanesyl diphosphate → PPi + all trans Decaprenyl diphosphate | cytosol | 2.5.1.- | - | -
rxn05030: di-trans,poly-cis-decaprenyl-diphosphate:isopentenyl-diphosphate | Isopentenyldiphosphate + all trans Decaprenyl diphosphate → PPi + Bactoprenyl diphosphate | cytosol | 2.5.1.31 | - | -
rxn08958: murein polymerizing transglycosylase 2 (three linked units) | Undecaprenyl-diphospho-N-acetylmuramoyl--N-acetylglucosamine-L-ala-D-glu-meso-2-6-diaminopimeloyl-D-ala-D-ala + two linked disacharide pentapeptide murein units (uncrosslinked, middle of chain) ⇌ Bactoprenyl diphosphate + three linked disacharide pentapeptide murein units (uncrosslinked, middle of chain) | cytosol | - | - | -
rxn08889: murein crosslinking transpeptidase 1A:(A2pm->D-ala) (periplasm) | three linked disacharide pentapeptide murein units (uncrosslinked, middle of chain) ⇌ 2 D-Alanine + three disacharide linked murein units (pentapeptide crosslinked tetrapeptide (A2pm->D-ala) tetrapeptide corsslinked tetrapeptide (A2pm->D-ala)) (middle of chain) | cytosol | - | - | -
rxn04092: D-alanine:oxygen oxidoreductase (deaminating) | H2O + O2 + D-Alanine → NH3 + Pyruvate + H2O2 | cytosol | 1.4.3.3, 1.4.3.19 | - | -
rxn08890: murein D,D-carboxypeptidase (murein5px4p) (periplasm) | H2O + two disacharide linked murein units, pentapeptide crosslinked tetrapeptide (A2pm->D-ala) (middle of chain) ⇌ D-Alanine + two disacharide linked murein units, tetrapeptide corsslinked tetrapeptide (A2pm->D-ala) (middle of chain) | cytosol | 3.4.16.4 | - | -
rxn08891: murein D,D-carboxypeptidase (murein5px4px4p) (periplasm) | H2O + three disacharide linked murein units (pentapeptide crosslinked tetrapeptide (A2pm->D-ala) tetrapeptide corsslinked tetrapeptide (A2pm->D-ala)) (middle of chain) ⇌ D-Alanine + three disacharide linked murein units (tetrapeptide crosslinked tetrapeptide (A2pm->D-ala) & tetrapeptide corsslinked tetrapeptide (A2pm->D-ala)) (middle of chain) | cytosol | 3.4.16.4 | - | -
rxn08892: murein D,D-carboxypeptidase (murein5p5p) (periplasm) | H2O + two linked disacharide pentapeptide murein units (uncrosslinked, middle of chain) ⇌ D-Alanine + two linked disacharide pentapeptide and tetrapeptide murein units (uncrosslinked, middle of chain) | cytosol | 3.4.16.4 | - | -
rxn08893: murein D,D-carboxypeptidase (murein5p4p) (periplasm) | H2O + two linked disacharide pentapeptide and tetrapeptide murein units (uncrosslinked, middle of chain) ⇌ D-Alanine + two linked disacharide tetrapeptide murein units (uncrosslinked, middle of chain) | cytosol | 3.4.16.4 | - | -
rxn08894: murein D,D-carboxypeptidase (murein5p3p) (periplasm) | H2O + two linked disacharide pentapeptide and tripeptide murein units (uncrosslinked, middle of chain) ⇌ D-Alanine + two linked disacharide tetrapeptide and tripeptide murein units (uncrosslinked, middle of chain) | cytosol | 3.4.16.4 | - | -
rxn08927: murein L,D-carboxypeptidase (murein4p4p) (periplasm) | H2O + two linked disacharide tetrapeptide murein units (uncrosslinked, middle of chain) ⇌ D-Alanine + two linked disacharide tetrapeptide and tripeptide murein units (uncrosslinked, middle of chain) | cytosol | 3.4.17.13 | - | -
rxn08929: murein L,D-carboxypeptidase (murein4p3p) (periplasm) | H2O + two linked disacharide tetrapeptide and tripeptide murein units (uncrosslinked, middle of chain) ⇌ D-Alanine + two linked disacharide tripeptide murein units (uncrosslinked, middle of chain) | cytosol | 3.4.17.13 | - | -
rxn10191: D-alanine-poly(phosphoribitol) ligase | 45 ATP + 45 D-Alanine + Prenol-45n teichoic acid → 45 PPi + 45 AMP + Prenol-45n teichoic acid-alanine substituted | cytosol | 6.1.1.13 | - | -
rxn08897: murein D,D-endopeptidase (murein5px4p) (periplasm) | H2O + two disacharide linked murein units, pentapeptide crosslinked tetrapeptide (A2pm->D-ala) (middle of chain) ⇌ two linked disacharide pentapeptide and tetrapeptide murein units (uncrosslinked, middle of chain) | cytosol | - | - | -
rxn04016: S-adenosyl-L-methionine:(E)-prop-1-ene-1,2,3-tricarboxylate | S-Adenosyl-L-methionine + trans-Aconitate → S-Adenosyl-homocysteine + (E)-3-(Methoxycarbonyl)pent-2-enedioate | cytosol | 2.1.1.144 | - | -
rxn04093: sarcosine:oxygen oxidoreductase (deaminating) | H2O + O2 + Sarcosine → H2O2 + Glyoxalate + Methanamine | cytosol | 1.4.3.19 | - | -
rxn04094: N-ethylglycine:oxygen oxidoreductase (deaminating) | H2O + O2 + N-Ethylglycine → H2O2 + Glyoxalate + Ethylamine | cytosol | 1.4.3.19 | - | -
rxn04137: L-serine:NADP+ 3-oxidoreductase | NADPH + H+ + 2-Aminomalonate semialdehyde → NADP + L-Serine | cytosol | 1.1.1.276 | - | -
rxn10111: Phosphatidylserine syntase (Ecoli) | L-Serine + CDP-diacylglycerol → CMP + phosphatidylserine (Ecoli) | cytosol | 2.7.8.8 | - | -
rxn10110: Phosphatidylserine decarboxylase (Ecoli) | H+ + phosphatidylserine (Ecoli) → CO2 + Phosphatidylethanolamine (Ecoli) | cytosol | 4.1.1.65 | - | -
rxn04866 | NADPH + H+ + GDP-4-keto-6-L-deoxygalactose → NADP + GDP-L-fucose | cytosol | 1.1.1.271 | - | -
rxn06581: GDP-L-fucose:beta-D-galactosyl-R 2-fucosyltransferase | GDP-L-fucose + beta-D-Galactosyl-R ⇌ GDP + alpha-L-Fucosyl-1,2-beta-D-galactosyl-R | cytosol | 2.4.1.69 | - | -
rxn04943: L-iditol:NAD+ 2-oxidoreductase | NADH + H+ + L-Sorbose → NAD + L-Iditol | cytosol | 1.1.1.14 | - | -
rxn04960: CoA:NADP+ oxidoreductase | NADPH + H+ + CoA-disulfide → NADP + 2 CoA | cytosol | 1.8.1.14 | - | -
rxn05050: 5'-ribonucleotide phosphohydrolase | H2O + 5'-Ribonucleotide → Phosphate + H+ + Ribonucleoside | cytosol | 3.1.3.5 | - | -
rxn05247: FACOAL140(ISO) | ATP + CoA + H+ + fa1 → PPi + AMP + fa1coa | cytosol | 6.2.1.3 | - | -
rxn05248: FACOAL150(anteiso) | ATP + CoA + H+ + fa4 → PPi + AMP + fa4coa | cytosol | 6.2.1.3 | - | -
rxn05249: FACOAL150(ISO) | ATP + CoA + H+ + fa3 → PPi + AMP + fa3coa | cytosol | 6.2.1.3 | - | -
rxn05250: FACOAL160(ISO) | ATP + CoA + H+ + fa6 → PPi + AMP + fa6coa | cytosol | 6.2.1.3 | - | -
rxn05251: FACOAL170(anteiso) | ATP + CoA + H+ + fa12 → PPi + AMP + fa12coa | cytosol | 6.2.1.3 | - | -
rxn05252: FACOAL170(ISO) | ATP + CoA + H+ + fa11 → PPi + AMP + fa11coa | cytosol | 6.2.1.3 | - | -
rxn05763: Dinucleotide nucleotidohydrolase | H2O + Dinucleotide → 2 Mononucleotide | cytosol | 3.6.1.9 | - | -
rxn05853: Aldehyde:NAD+ oxidoreductase | H2O + NAD + RCHO → NADH + Carboxylic acid + 2 H+ | cytosol | 1.2.1.3 | - | -
rxn05856: 3-Acylpyruvate acylhydrolase | H2O + 3-Acylpyruvate → Pyruvate + Carboxylic acid + H+ | cytosol | 3.7.1.5 | - | -
rxn05872: Secondary_alcohol:NAD+ oxidoreductase | NADH + H+ + Ketone → NAD + Secondary alcohol | cytosol | 1.1.1.1 | - | -
rxn05873: primary_alcohol:NADP+ oxidoreductase | NADPH + H+ + RCHO → NADP + 1-Alcohol | cytosol | 1.1.1.2, 1.1.1.71 | - | -
rxn05874: Orthophosphoric-monoester phosphohydrolase (alkaline optimum) | H2O + Phosphate monoester → Phosphate + Alcohol + H+ | cytosol | 3.1.3.1, 3.1.3.2 | - | -
rxn05934: L-Histidinal:NAD+ oxidoreductase | 2 NADH + H+ + L-Histidine → H2O + 2 NAD + L-Histidinal | cytosol | 1.1.1.23 | - | -
rxn05962: 2-Lysophosphatidylcholine acylhydrolase | 2 H2O + Lecithin → 2 Carboxylic acid + 2 H+ + Glycerophosphocholine | cytosol | 3.1.1.5 | - | -
rxn05979: (S)-2-Hydroxy-acid:oxygen 2-oxidoreductase | O2 + (S)-2-Hydroxyacid → H2O2 + 2-Oxo acid | cytosol | 1.1.3.15 | - | -
rxn05778 | NADH + NH3 + 2-Oxo acid → H2O + NAD + alpha-Amino acid | cytosol | 1.4.1.1, 1.4.1.2, 1.4.1.3, 1.4.1.4, 1.4.1.5, 1.4.1.7, 1.4.1.8, 1.4.1.9, 1.4.1.10, 1.4.1.12, 1.4.1.15, 1.4.1.19, 1.4.1.20 | - | -
rxn05779 | NADPH + NH3 + 2-Oxo acid → H2O + NADP + alpha-Amino acid | cytosol | 1.4.1.1, 1.4.1.2, 1.4.1.3, 1.4.1.4, 1.4.1.5, 1.4.1.7, 1.4.1.8, 1.4.1.9, 1.4.1.10, 1.4.1.12, 1.4.1.15, 1.4.1.19, 1.4.1.20 | - | -
rxn05990: triacylglycerol acylhydrolase | H2O + Triglyceride → Carboxylic acid + H+ + 1,2-Diacyl-sn-glycerol | cytosol | 3.1.1.3, 3.1.1.34, 3.1.1.79 | - | -
rxn06218: 1,2-Diacyl-sn-glycerol acylhydrolase | H2O + 1,2-Diacyl-sn-glycerol → Carboxylic acid + H+ + 2-Glyceride | cytosol | 3.1.1.3 | - | -
rxn06368: 1-Phosphatidyl-D-myo-inositol inositolphosphohydrolase | 1-Phosphatidyl-myo-inositol ⇌ D-myo-Inositol 1,2-cyclic phosphate + 1,2-Diacyl-sn-glycerol | cytosol | 4.6.1.13 | - | -
rxn05994: acyl-[acyl-carrier-protein]:NAD+ oxidoreductase | NADH + H+ + trans-2,3-Dehydroacyl-[acyl-carrier protein] → NAD + Acyl-[acyl-carrier protein] | cytosol | 1.3.1.9 | - | -
rxn05995: Acyl-[acyl-carrier protein]:NADP+ oxidoreductase (A-specific) | NADPH + H+ + trans-2,3-Dehydroacyl-[acyl-carrier protein] → NADP + Acyl-[acyl-carrier protein] | cytosol | 1.3.1.10, 1.3.1.39 | - | -
rxn06108: NADH:ubiquinone oxidoreductase | NADH + H+ + Q → NAD + QH2 | cytosol | 1.6.5.3 | - | -
rxn06197: ATP:protein-L-histidine N(pi)-phosphotransferase | ADP + H+ + Protein N-pros-phosphohistidine → ATP + Protein histidine | cytosol | 2.7.13.1 | - | -
rxn06208: N-Acyl-D-glucosamine 2-epimerase | N-Acyl-D-glucosamine ⇌ N-Acyl-D-mannosamine | cytosol | 5.1.3.8 | - | -
rxn06206: ATP:N-acyl-D-mannosamine 6-phosphotransferase | ATP + N-Acyl-D-mannosamine → ADP + N-Acyl-D-mannosamine 6-phosphate | cytosol | 2.7.1.60 | - | -
rxn06209: UDP-N-acetyl-D-glucosamine:phosphatidylinositol | UDP-N-acetylglucosamine + 1-Phosphatidyl-myo-inositol ⇌ UDP + N-Acetyl-D-glucosaminylphosphatidylinositol | cytosol | 2.4.1.198 | - | -
rxn06212: Hydorogen-peroxide:hydrogen-peroxide oxidoreductase | 2 O2 + 2 3-Hydroxyanthranilate → 2 H2O2 + 2 H+ + Cinnavalininate | cytosol | 1.11.1.6 | - | -
rxn06244: UDPgalactose:beta-D-galactosyl-1,4-N-acetyl-D-glucosaminide | UDP-galactose + beta-D-Galactosyl-1,4-N-acetyl-D-glucosaminyl-R ⇌ UDP + alpha-D-Galactosyl-1,3-beta-D-galactosyl-1,4-N-acetyl-D- glucosaminyl-R | cytosol | 2.4.1.87 | - | -
rxn06285 | S-Adenosyl-L-methionine + DNA adenine → S-Adenosyl-homocysteine + H+ + DNA 6-methylaminopurine | cytosol | 2.1.1.72 | - | -
rxn06293: S-Adenosyl-L-methionine:DNA-cytosine N-methyltransferase | S-Adenosyl-L-methionine + DNA cytosine → S-Adenosyl-homocysteine + H+ + DNA N4-methylcytosine | cytosol | 2.1.1.113 | - | -
rxn06298: tRNA-uridine uracilmutase | tRNA uridine → tRNA pseudouridine | cytosol | 5.4.99.12 | - | -
rxn06328: alpha-L-fucoside fucohydrolase | H2O + alpha-L-Fucoside → Alcohol + L-Fucose | cytosol | 3.2.1.51 | - | -
rxn06347: (3R)-3-Hydroxyacyl-CoA hydro-lyase | (R)-3-Hydroxyacyl-CoA ⇌ H2O + cis-2,3-Dehydroacyl-CoA | cytosol | 4.2.1.17 | - | -
rxn06373: S-Adenosyl-L-methionine:unsaturated-phospholipid methyltransferase | S-Adenosyl-L-methionine + Phospholipid olefinic fatty acid → S-Adenosyl-homocysteine + H+ + Phospholipid cyclopropane fatty acid | cytosol | 2.1.1.79 | - | -
rxn06381: ADP-D-ribosyl-[dinitrogen reductase] ADPribosylhydrolase | H2O + ADP-D-ribosyl-[dinitrogen reductase] ⇌ ADP-D-ribose + [Dinitrogen reductase] | cytosol | 3.2.2.24 | - | -
rxn06394 | H2O + GM3 → Neu5Ac + LacCer | cytosol | 3.2.1.18 | - | -
rxn06418: Hydrogen selenide:NADP+ oxidoreductase | 3 NADP + 9 H+ + Selenite → 3 H2O + 3 NADPH + Selenide | cytosol | 1.8.1.2 | - | -
rxn06485: tRNA-guanine:queuine tRNA-ribosyltransferase | Base Q + tRNA guanine → H+ + Guanine + tRNA queuine | cytosol | 2.4.2.29 | - | -
rxn06489: Monoamide of a dicarboxylic acid amidohydrolase | H2O + Monoamide of a dicarboxylic acid → NH3 + Dicarboxylate | cytosol | 3.5.1.3 | - | -
rxn06525: NADH:protein-disulfide oxidoreductase | NAD + Protein dithiol → NADH + H+ + Protein disulfide | cytosol | 1.8.1.8 | - | -
rxn06526: NADPH:protein-disulfide oxidoreductase | NADP + Protein dithiol ⇌ NADPH + H+ + Protein disulfide | cytosol | 1.8.1.8 | - | -
rxn06565: UDPglucose:poly(glycerol-phosphate) alpha-D-glucosyltransferase | UDP-glucose + (Glycerophosphate)n ⇌ UDP + alpha-D-Glucosylpoly(glycerol phosphate) | cytosol | 2.4.1.52 | - | -
rxn06584: S-(2-Hydroxyacyl)glutathione hydrolase | H2O + S-(2-Hydroxyacyl)glutathione → GSH + 2-Hydroxy carboxylate | cytosol | 3.1.2.6 | - | -
rxn08171: arsenate reductase | 2 GSH + 2 H+ + Arsenate ⇌ H2O + Oxidized glutathione + Arsenite | cytosol | 1.20.4.1 | - | -
rxn00070: glutathione:NAD+ oxidoreductase | NADH + H+ + Oxidized glutathione → NAD + 2 GSH | cytosol | 1.8.1.7 | - | -
rxn06614: S-Adenosyl-L-methionine:protein-L-isoaspartate O-methyltransferase | S-Adenosyl-L-methionine + Protein L-isoaspartate → S-Adenosyl-homocysteine + Protein L-isoaspartate methyl ester | cytosol | 2.1.1.77 | - | -
rxn06624: Aminoacyl-tRNA aminoacylhydrolase | H2O + N-Substituted aminoacyl-tRNA → H+ + tRNA + N-Substituted amino acid | cytosol | 3.1.1.29 | - | -
rxn06701: Digalactosyl-diacylglycerol galactohydrolase | H2O + DGDG → Galactose + MGDG | cytosol | 3.2.1.22 | - | -
rxn06709: UDP-N-acetyl-D-glucosamine:N-acetyl-D-glucosaminyl diphosphodolichol | UDP-N-acetylglucosamine + N-Acetyl-D-glucosaminyldiphosphodolichol ⇌ UDP + Chitobiosyldiphosphodolichol | cytosol | 2.4.1.141 | - | -
rxn06726: Biotin:apo-[acetyl-CoA:carbondioxide ligase (ADP-forming)] ligase | ATP + H+ + BIOT + Apo-[acetyl-CoA carboxylase] → PPi + AMP + Holo-[acetyl-CoA carboxylase] | cytosol | 6.3.4.15 | - | -
rxn06760 | H2O + GD1a → Neu5Ac + GM1 | cytosol | 3.2.1.18 | - | -
rxn06751: D-Galactosyl-N-acetyl-D-galactosaminyl-(N-acetylneuraminyl)-D- | H2O + GM1 → Galactose + GM2 | cytosol | 3.2.1.23 | - | -
rxn06752 | H2O + GM2 → Neu5Ac + GA2 | cytosol | 3.2.1.18 | - | -
rxn06768: Formate acetyltransferase-glycine | S-Adenosyl-L-methionine + Dihydroflavodoxin + [Formate C-acetyltransferase]-glycine ⇌ L-Methionine + 5'-Deoxyadenosine + Flavodoxin semiquinone + [Formate C-acetyltransferase]-glycin-2-yl radical | cytosol | 1.97.1.4 | - | -